One subsystem of 1121364.3 (emmamglass/ProbioticsAndWomensHealth), a genome-scale metabolic model of Corynebacterium massiliense DSM 45435: 5 reactions and 4 genes.
The model file names no subsystems; reactions are grouped by the subsystem or pathway that their identifiers have in BiGG, VMH, KEGG or MetaCyc, so a group may be only a fragment of its pathway.
Identifiers like lil:LA_0325 are KEGG genes, often of other species, which seem to stand in for this genome's matching genes.

1. 3,4-Dihydroxyphenylglycolaldehyde Reductase, EC 1.1.1.1
   3,4-Dihydroxymandelaldehyde + NADH + H+ <-> 3,4-Dihydroxyphenylethyleneglycol + NAD  (cytosol)
   Genes: lil:LA_0325

2. 3-Fumarylpyruvate Fumarylhydrolase, EC 3.7.1.-, 3.7.1.20, 3.7.1.5
   3-Fumarylpyruvate + H2O -> Pyruvate + H+ + Fumarate  (cytosol)
   Genes: ccg:CCASEI_09750

3. 5-Oxopent-3-ene-1,2,5-tricarboxylate carboxy-lyase, EC 4.1.1.68
   5-Carboxy-2-oxohept-3-enedioate + H+ -> 2-Hydroxyhepta-2,4-dienedioate + CO2  (cytosol)
   Genes: sti:Sthe_2803

4. rxn02885, EC 5.3.2.M1, 5.3.3.-
   2-Oxohept-3-enedioate <-> 2-Hydroxyhepta-2,4-dienedioate  (cytosol)
   Genes: sti:Sthe_2803

5. 3,4-Dihydroxy-L-Phenylalanine:Oxygen 4,5-Oxidoreductase (Recyclizing), EC 1.13.11.-, 1.13.11.29
   L-Dopa + O2 -> 4-(L-Alanin-3-yl)-2-hydroxy-cis,cis-muconate 6-semialdehyde + H+  (cytosol)
   Genes: mtv:RVBD_0781

Genes: lil:LA_0325, ccg:CCASEI_09750, sti:Sthe_2803, mtv:RVBD_0781

Subsystem: Tyrosine metabolism